Cardiolipin Biosynthesis CL(18:1(11Z)/22:6(4Z,7Z,10Z,13Z,16Z,19Z)/20:4(5Z,8Z,11Z,14Z)/18:1(9Z)) (SMP0079066, PW080082)

Organism: Bos taurus
Category: Metabolic

Summary:
Cardiolipin (CL) is an important component of the inner mitochondrial membrane where it constitutes about 20% of the total lipid composition. It is essential for the optimal function of numerous enzymes that are involved in mitochondrial energy metabolism. (Wikipedia) Cardiolipin biosynthesis occurs mainly in the mitochondria, but there also exists an alternative synthesis route for CDP-diacylglycerol that takes place in the endoplasmic reticulum. This second route may supplement this pathway. All membrane-localized enzymes are coloured dark green in the image. First, dihydroxyacetone phosphate (or glycerone phosphate) from glycolysis is used by the cytosolic enzyme glycerol-3-phosphate dehydrogenase [NAD(+)] to synthesize sn-glycerol 3-phosphate. Second, the mitochondrial outer membrane enzyme glycerol-3-phosphate acyltransferase esterifies an acyl-group to the sn-1 position of sn-glycerol 3-phosphate to form 1-acyl-sn-glycerol 3-phosphate (lysophosphatidic acid or LPA). Third, the enzyme 1-acyl-sn-glycerol-3-phosphate acyltransferase converts LPA into phosphatidic acid (PA or 1,2-diacyl-sn-glycerol 3-phosphate) by esterifying an acyl-group to the sn-2 position of the glycerol backbone. PA is then transferred to the inner mitochondrial membrane to continue cardiolipin synthesis. Fourth, magnesium-dependent phosphatidate cytidylyltransferase catalyzes the conversion of PA into CDP-diacylglycerol. Fifth, CDP-diacylglycerol--glycerol-3-phosphate 3-phosphatidyltransferase synthesizes phosphatidylglycerophosphate (PGP). Sixth, phosphatidylglycerophosphatase and protein-tyrosine phosphatase dephosphorylates PGP to form phosphatidylglycerol (PG). Last, cardiolipin synthase catalyzes the synthesis of cardiolipin by transferring a phosphatidyl group from a second CDP-diacylglycerol to PG. It requires a divalent metal cation cofactor.

Reactions and transport:
1. NADH + Dihydroxyacetone phosphate + Hydrogen Ion => NAD + Glycerol 3-phosphate; catalyst: Glycerol-3-phosphate dehydrogenase [NAD(+)], cytoplasmic (GPD1)
2. Glycerol 3-phosphate + cis-Vaccenoyl-CoA => Coenzyme A + LPA(18:1(11Z)/0:0); catalyst: Dihydroxyacetone phosphate acyltransferase (GNPAT)
3. Docosahexaenoyl-CoA + LPA(18:1(11Z)/0:0) => Coenzyme A + PA(18:1(11Z)/22:6(4Z,7Z,10Z,13Z,16Z,19Z)); catalyst: 1-acyl-sn-glycerol-3-phosphate acyltransferase delta (AGPAT4)
4. Transport: PA(18:1(11Z)/22:6(4Z,7Z,10Z,13Z,16Z,19Z)) [Mitochondrial Outer Membrane] => PA(18:1(11Z)/22:6(4Z,7Z,10Z,13Z,16Z,19Z)) [Mitochondrial Inner Membrane]
5. Cytidine triphosphate + PA(18:1(11Z)/22:6(4Z,7Z,10Z,13Z,16Z,19Z)) => CDP-DG(18:1(11Z)/22:6(4Z,7Z,10Z,13Z,16Z,19Z)) + Pyrophosphate; catalyst: Phosphatidate cytidylyltransferase 2 (CDS2); EC 2.7.7.41
6. CDP-DG(18:1(11Z)/22:6(4Z,7Z,10Z,13Z,16Z,19Z)) + Glycerol 3-phosphate => Cytidine monophosphate + PGP(18:1(11Z)/22:6(4Z,7Z,10Z,13Z,16Z,19Z)); catalyst: CDP-diacylglycerol--glycerol-3-phosphate 3-phosphatidyltransferase, mitochondrial (PGS1); EC 2.7.8.5
7. Water + PGP(18:1(11Z)/22:6(4Z,7Z,10Z,13Z,16Z,19Z)) => Phosphate + PG(18:1(11Z)/22:6(4Z,7Z,10Z,13Z,16Z,19Z)); catalyst: Protein tyrosine phosphatase, mitochondrial 1 (PTPMT1)
8. CDP-DG(20:4(5Z,8Z,11Z,14Z)/18:1(9Z)) + PG(18:1(11Z)/22:6(4Z,7Z,10Z,13Z,16Z,19Z)) => Cytidine monophosphate + CL(18:1(11Z)/22:6(4Z,7Z,10Z,13Z,16Z,19Z)/20:4(5Z,8Z,11Z,14Z)/18:1(9Z)); catalyst: CRLS1 protein (CRLS1)

Linked pathways:
Glycolysis via Dihydroxyacetone phosphate

Proteins:
Glycerol-3-phosphate dehydrogenase [NAD(+)], cytoplasmic (GPD1, Q5EA88); Phosphatidate cytidylyltransferase 2 (CDS2, A0JNC1); Dihydroxyacetone phosphate acyltransferase (GNPAT, A4IF87); CDP-diacylglycerol--glycerol-3-phosphate 3-phosphatidyltransferase, mitochondrial (PGS1, Q2KJ28); CRLS1 protein (CRLS1, A5PJS7); Protein tyrosine phosphatase, mitochondrial 1 (PTPMT1, Q2NKZ7); 1-acyl-sn-glycerol-3-phosphate acyltransferase delta (AGPAT4, Q5E9R2)

Metabolites:
CDP-DG(18:1(11Z)/22:6(4Z,7Z,10Z,13Z,16Z,19Z)); CDP-DG(20:4(5Z,8Z,11Z,14Z)/18:1(9Z)); CL(18:1(11Z)/22:6(4Z,7Z,10Z,13Z,16Z,19Z)/20:4(5Z,8Z,11Z,14Z)/18:1(9Z)); Coenzyme A; Cytidine monophosphate; Cytidine triphosphate; Dihydroxyacetone phosphate; Docosahexaenoyl-CoA; Glycerol 3-phosphate; Hydrogen Ion; LPA(18:1(11Z)/0:0); NAD; NADH; PA(18:1(11Z)/22:6(4Z,7Z,10Z,13Z,16Z,19Z)); PG(18:1(11Z)/22:6(4Z,7Z,10Z,13Z,16Z,19Z)); PGP(18:1(11Z)/22:6(4Z,7Z,10Z,13Z,16Z,19Z)); Phosphate; Pyrophosphate; Water; cis-Vaccenoyl-CoA